Organism: Morganella morganii subsp. morganii KT
Category: Metabolite Pathway / Metabolic
Propagated by homology from SMP0653493

## Description
The metabolism of 1-Acyl-sn-glycero-3-phosphoethanolamine compounds represents a tightly coordinated sequence of biosynthetic and degradative processes that connect lipid metabolism with central carbon pathways such as glycolysis. The pathway typically begins with the formation of glycerol 3-phosphate, generated through the NADPH-dependent reduction of dihydroxyacetone phosphate (DHAP) by glycerol-3-phosphate dehydrogenase, linking the lipid pathway to glycolytic intermediates. This glycerol 3-phosphate then serves as a foundational scaffold for phospholipid biosynthesis. In the first acylation step, glycerol-3-phosphate acyltransferase transfers an acyl group from a corresponding acyl-CoA (such as lauroyl-, myristoyl-, or palmitoyl-CoA) to the sn-1 position, producing a lysophosphatidic acid (LysoPA) species. A second acyl chain, typically unsaturated, is added at the sn-2 position by 1-acylglycerol-3-phosphate O-acyltransferase, forming a fully acylated phosphatidic acid (PA). This PA is then activated by CDP-diglyceride synthetase using cytidine triphosphate (CTP) to yield CDP-diacylglycerol (CDP-DG), a key intermediate in the biosynthesis of phospholipids. Through the action of phosphatidylserine synthase, L-serine is incorporated to form phosphatidylserine (PS), which is subsequently decarboxylated by phosphatidylserine decarboxylase to produce phosphatidylethanolamine (PE). This PE can then undergo N-acylation of its ethanolamine headgroup, catalyzed by phospholipase A1, which transfers an additional acyl group (often saturated) from an acyl-CoA to form 1-Acyl-sn-glycero-3-phosphoethanolamine (N-acyl-PE). At this point, the N-acyl-PE molecule may function as a membrane-associated signaling or structural lipid. However, it can also be routed back into central metabolism. Glycerophosphoryl diester phosphodiesterase hydrolyzes the compound to yield 1-acyl-sn-glycerol 3-phosphate, ethanolamine, and a proton. The liberated ethanolamine is further catabolized by ethanolamine ammonia-lyase, which converts it into acetaldehyde and ammonia. Acetaldehyde is then oxidized by acetaldehyde dehydrogenase in the presence of NAD⁺ and Coenzyme A to form acetyl-CoA, a core metabolic intermediate that feeds directly into the TCA cycle or glycolysis via the acetyl-CoA.

Pathway: 1-Acyl-sn-glycero-3-phosphoglycerol (N-C12:0) metabolism (SMP0698634)